Cardiolipin Biosynthesis CL(i-15:0/i-18:0/20:0/22:0) (PW551566)

Organism: Mus musculus
Category: Metabolic
Propagated by homology from PW484360

Summary
Cardiolipin (CL) is an important component of the inner mitochondrial membrane where it constitutes about 20% of the total lipid composition. It is essential for the optimal function of numerous enzymes that are involved in mitochondrial energy metabolism (Wikipedia). Cardiolipin biosynthesis occurs mainly in the mitochondria, but there also exists an alternative synthesis route for CDP-diacylglycerol that takes place in the endoplasmic reticulum. This second route may supplement this pathway. All membrane-localized enzymes are coloured dark green in the image. First, dihydroxyacetone phosphate (or glycerone phosphate) from glycolysis is used by the cytosolic enzyme glycerol-3-phosphate dehydrogenase [NAD(+)] to synthesize sn-glycerol 3-phosphate. Second, the mitochondrial outer membrane enzyme glycerol-3-phosphate acyltransferase esterifies an acyl-group to the sn-1 position of sn-glycerol 3-phosphate to form 1-acyl-sn-glycerol 3-phosphate (lysophosphatidic acid or LPA). Third, the enzyme 1-acyl-sn-glycerol-3-phosphate acyltransferase converts LPA into phosphatidic acid (PA or 1,2-diacyl-sn-glycerol 3-phosphate) by esterifying an acyl-group to the sn-2 position of the glycerol backbone. PA is then transferred to the inner mitochondrial membrane to continue cardiolipin synthesis. Fourth, magnesium-dependent phosphatidate cytidylyltransferase catalyzes the conversion of PA into CDP-diacylglycerol. Fifth, CDP-diacylglycerol--glycerol-3-phosphate 3-phosphatidyltransferase synthesizes phosphatidylglycerophosphate (PGP). Sixth, phosphatidylglycerophosphatase and protein-tyrosine phosphatase dephosphorylates PGP to form phosphatidylglycerol (PG). Last, cardiolipin synthase catalyzes the synthesis of cardiolipin by transferring a phosphatidyl group from a second CDP-diacylglycerol to PG. It requires a divalent metal cation cofactor.

Proteins
Glycerol-3-phosphate dehydrogenase [NAD(+)], cytoplasmic (Gpd1, P13707); Glycerol-3-phosphate dehydrogenase [NAD(+)], cytoplasmic (Gpd1, Q5DTS5); 1-Acyl-sn-glycerol-3-phosphate acyltransferase epsilon (Agpat5, Q9D1E8); 1-acyl-sn-glycerol-3-phosphate acyltransferase epsilon (Agpat5, Q8CGN6); Phosphatidate cytidylyltransferase 2 (Cds2, Q99L43); Phosphatidate cytidylyltransferase 2 (Cds2, Q6NSU1); CDP-diacylglycerol--glycerol-3-phosphate 3-phosphatidyltransferase, mitochondrial (Pgs1, Q8BHF7); CDP-diacylglycerol--glycerol-3-phosphate 3-phosphatidyltransferase, mitochondrial (Pgs1, Q8R4R7); Phosphatidylglycerophosphatase and protein-tyrosine phosphatase 1 (Ptpmt1, Q66GT5); Phosphatidylglycerophosphatase and protein-tyrosine phosphatase 1 (Ptpmt1, Q9D622); Glycerol-3-phosphate acyltransferase; Cardiolipin synthase

Genes in the diagram
Gpam, Crls1

Metabolites
CDP-DG(20:0/22:0); CDP-DG(i-15:0/i-18:0); Coenzyme A; Cytidine monophosphate; Cytidine triphosphate; Dihydroxyacetone phosphate; Glycerol 3-phosphate; Hydrogen Ion; Isooctadecanoyl-CoA; Isopentadecanoyl-CoA; LysoPA(i-15:0/0:0); NAD; NADH; PG(16:0/16:0); Phosphate; Pyrophosphate; Water

Reactions among these elements
1. Dihydroxyacetone phosphate + NADH => Glycerol 3-phosphate + NAD; catalyst: Glycerol-3-phosphate dehydrogenase [NAD(+)], cytoplasmic (Gpd1)
2. Isopentadecanoyl-CoA + Glycerol 3-phosphate => Coenzyme A + LysoPA(i-15:0/0:0); catalyst: Glycerol-3-phosphate acyltransferase